BAI-PWY in an organism or community that the file does not name
Subsystem of SRR22360819_bin.26 (ParkinsonLab/Chicken_microbiome), a genome-scale metabolic model of an organism or community that the file does not name. It holds 6 reactions and 2 genes.

reaction | equation | compartment | EC | gene rule | PMID
rxn02890_c0: 3alpha-Hydroxy-5beta-cholanate:NAD+ oxidoreductase | NAD + Lithocholate <-> H+ + NADH + 3-Oxo-5beta-cholanate | cytosol | 1.1.1.52 | k141_4637_11222_12742 | -
rxn21854_c0: 3,7,12-trioxo-5beta-cholanate dehydrogenase | NAD + Cholate <-> H+ + NADH + (5beta,7alpha,12alpha)-7,12-dihydroxy-3-oxocholan-24-oate | cytosol | 1.1.1.52 | k141_4637_11222_12742 | -
rxn43871_c0 | H+ + NADH + 12-alpha-hydroxy-3 oxochol-4-enoate -> NAD + (5beta,12alpha)-12-hydroxy-3-oxocholan-24-oate | cytosol | 1.3.1.114 | k141_4637_10093_11214 | -
rxn45097_c0: 3alpha-hydroxycholanate dehydrogenase (NAD+) utilizing DCA | NAD + Deoxycholate <-> H+ + NADH + (5beta,12alpha)-12-hydroxy-3-oxocholan-24-oate | cytosol | 1.1.1.52 | k141_4637_11222_12742 | -
rxn90075_c0: 3-alpha hydroxysteroid dehydrogenase, NAD+ dependent | NAD [cytosol] + Cholate [extracellular space] <-> H+ [cytosol] + NADH [cytosol] + (5beta,7alpha,12alpha)-7,12-dihydroxy-3-oxocholan-24-oate [extracellular space] | several | 1.1.1.52 | k141_4637_11222_12742 | -
rxn90082_c0: 3-dehydro-bile acid Δ4,6-reductase | H+ + NADH + 3-oxochol-4-en-24-oate-c0 -> NAD + 3-Oxo-5beta-cholanate | cytosol | 1.3.1.114 | k141_4637_10093_11214 | -